A KEGG organism pathway
Organism: Methanobacterium sp. MB1 (Prokaryotes > Archaea > Methanobacteriota > Methanobacterium)
Derived from the reference map by orthology, which does not show that the pathway is active here.

Reaction sequence 1:
Step 1: D-Fructose 6-phosphate <=> D-arabino-Hex-3-ulose 6-phosphate. D-arabino-Hex-3-ulose 6-phosphate <=> D-Fructose 6-phosphate (R05339, EC 5.3.1.27). Catalysed by 6-phospho-3-hexuloisomerase: MBMB1_0100, MBMB1_1368.
Step 2: D-arabino-Hex-3-ulose 6-phosphate <=> D-Ribulose 5-phosphate. D-Ribulose 5-phosphate + Formaldehyde <=> D-arabino-Hex-3-ulose 6-phosphate (R05338, EC 4.1.2.43). Catalysed by 3-hexulose-6-phosphate synthase: MBMB1_0388; bifunctional enzyme Fae/Hps: fae-hps (MBMB1_0009).
Step 3: D-Ribulose 5-phosphate <=> D-Ribose 5-phosphate. D-Ribose 5-phosphate <=> D-Ribulose 5-phosphate (R01056, EC 5.3.1.6). Catalysed by ribose 5-phosphate isomerase A: rpiA (MBMB1_0894).

Further reactions:
* D-Fructose 1,6-bisphosphate <=> D-Glyceraldehyde 3-phosphate. D-Fructose 1,6-bisphosphate <=> Glycerone phosphate + D-Glyceraldehyde 3-phosphate (R01068, EC 4.1.2.13). Catalysed by fructose 1,6-bisphosphate aldolase/phosphatase: MBMB1_1403; fructose-bisphosphate aldolase / 2-amino-3,7-dideoxy-D-threo-hept-6-ulosonate synthase: MBMB1_1070.
* D-Ribose 5-phosphate <=> 5-Phospho-alpha-D-ribose 1-diphosphate. ATP + D-Ribose 5-phosphate <=> AMP + 5-Phospho-alpha-D-ribose 1-diphosphate (R01049, EC 2.7.6.1). Catalysed by ribose-phosphate pyrophosphokinase: prs (MBMB1_0525).
* D-Fructose 1,6-bisphosphate => D-Fructose 6-phosphate. D-Fructose 1,6-bisphosphate + H2O <=> D-Fructose 6-phosphate + Orthophosphate (R00762, EC 3.1.3.11). Catalysed by fructose 1,6-bisphosphate aldolase/phosphatase: MBMB1_1403.
* alpha-D-Ribose 1-phosphate <=> D-Ribose 5-phosphate (R01057, EC 5.4.2.2). Catalysed by phosphomannomutase / phosphoglucomutase: glmM1 (MBMB1_0168).
* 2-Deoxy-D-ribose 5-phosphate <=> D-Glyceraldehyde 3-phosphate. 2-Deoxy-D-ribose 5-phosphate <=> D-Glyceraldehyde 3-phosphate + Acetaldehyde (R01066, EC 4.1.2.4). Catalysed by deoxyribose-phosphate aldolase: deoC (MBMB1_0709).

This pathway is Pentose phosphate pathway - Methanobacterium sp. MB1.
KEGG pathway meth00030
Class: Metabolism > Carbohydrate metabolism

The pentose phosphate pathway is a process of glucose turnover that produces NADPH as reducing equivalents and pentoses as essential parts of nucleotides. There are two different phases in the pathway. One is irreversible oxidative phase in which glucose-6P is converted to ribulose-5P by oxidative decarboxylation, and NADPH is generated. The other is reversible non-oxidative phase in which phosphorylated sugars are interconverted to generate xylulose-5P, ribulose-5P, and ribose-5P. Phosphoribosyl pyrophosphate (PRPP) formed from ribose-5P is an activated compound used in the biosynthesis of histidine and purine/pyrimidine nucleotides. This pathway map also shows the Entner-Doudoroff pathway where 6-P-gluconate is dehydrated and then cleaved into pyruvate and glyceraldehyde-3P.

Modules complete in this genome:
* PRPP biosynthesis, ribose-5P => PRPP (M00005)
* Pentose phosphate pathway, archaea, fructose-6P => ribose-5P (M00580)
